One subsystem of 645464.3 (emmamglass/PATHGENN), a genome-scale metabolic model of Campylobacter jejuni subsp. jejuni M1: 7 reactions and 2 genes.
The model file names no subsystems; reactions are grouped by the subsystem or pathway that their identifiers have in BiGG, VMH, KEGG or MetaCyc, so a group may be only a fragment of its pathway.
Gene identifiers with a prefix, such as cjj:CJJ81176_0296, appear to be sequence matches in KEGG and can belong to other species.

reaction | equation | compartment | EC | gene rule | PMID
Valine Transaminase | L-Valine + 2-Oxoglutarate <=> L-Glutamate + 3-Methyl-2-oxobutanoate | cytosol | 2.6.1.42, 2.6.1.6 | cjj:CJJ81176_0296 | -
Isoleucine Transaminase | L-Isoleucine + 2-Oxoglutarate <=> 3MOP + L-Glutamate | cytosol | 2.6.1.42 | cjj:CJJ81176_0296 | -
BRANCHED-CHAINAMINOTRANSFERLEU-RXN | L-Leucine + 2-Oxoglutarate <=> 4MOP + L-Glutamate | cytosol | 2.6.1.42, 2.6.1.6, 2.6.1.67 | cjj:CJJ81176_0296 | -
3-methyl-2-oxobutanoate dehydrogenase, 4-Methyl-2-oxopentanoate transforming | TPP + H+ + 4MOP <=> 3-Methyl-1-hydroxybutyl-TPP + CO2 | cytosol | 1.2.4.4 | nba:CUN60_05185 | -
3-methyl-2-oxobutanoate dehydrogenase, 3-Methyl-2-oxopentanoate transforming | TPP + H+ + 3MOP <=> 2-Methyl-1-hydroxybutyl-TPP + CO2 | cytosol | 1.2.4.4 | nba:CUN60_05185 | -
3-methyl-2-oxobutanoate dehydrogenase | TPP + H+ + 3-Methyl-2-oxobutanoate <=> CO2 + 2-Methyl-1-hydroxypropyl-TPP | cytosol | 1.2.4.4 | nba:CUN60_05185 | -
3-methyl-2-oxobutanoate dehydrogenase, 2-Methyl-1-hydroxypropyl-ThPP transforming | 2-Methyl-1-hydroxypropyl-TPP + Lipoamide <=> TPP + S-(2-Methylpropionyl)-dihydrolipoamide | cytosol | 1.2.4.4 | nba:CUN60_05185 | -

Genes: cjj:CJJ81176_0296, nba:CUN60_05185

Subsystem: Valine, leucine and isoleucine degradation